One subsystem of Treponema_bryantii_NK4A124_[TrebryNK4A124_FD]-draft (thh32/MiMiC2), a genome-scale metabolic model of Treponema bryantii NK4A124: 3 reactions and 1 gene.

1. L-Tryptophan:2-oxoglutarate aminotransferase, EC 2.6.1.1, 2.6.1.57, 2.6.1.27
   2-Oxoglutarate + L-Tryptophan <-> L-Glutamate + Indolepyruvate  (cytosol)
   Genes: scaffold00004_81710_80571

2. L-Phenylalanine:2-oxoglutarate aminotransferase, EC 2.6.1.1, 2.6.1.57, 2.6.1.27
   2-Oxoglutarate + L-Phenylalanine <-> L-Glutamate + Phenylpyruvate  (cytosol)
   Genes: scaffold00004_81710_80571

3. 5-Hydroxy-L-tryptophan:2-oxoglutarate aminotransferase, EC 2.6.1.1, 2.6.1.57, 2.6.1.27
   2-Oxoglutarate + 5-Hydroxy-L-tryptophan <-> L-Glutamate + 5-Hydroxyindolepyruvate  (cytosol)
   Genes: scaffold00004_81710_80571

Subsystem: L-phenylalanine degradation III